SRR9222262.asm1 (Gibbons-Lab/2021_microbiome_course_data): Nucleotide Metabolism
Organism: an organism or community that the file does not name
31 reactions and 12 genes.
The model file names no subsystems; reactions are grouped by the subsystem or pathway that their identifiers have in BiGG, VMH, KEGG or MetaCyc, so a group may be only a fragment of its pathway.

1. Adenylate kinase (Inorganic triphosphate) (ADK2), EC 2.7.4.3
   AMP + Inorganic triphosphate <-> ADP + Diphosphate  (cytosol)
   Genes: k141_68_54

2. Adenylate kinase (Inorganic triphosphate) (ADK2_1)
   AMP + Inorganic triphosphate <-> ADP + Diphosphate  (cytosol)
   Genes: k141_68_54

3. NCAIR synthetase and NCAIR mutase (AIRC4)
   5-amino-1-(5-phospho-D-ribosyl)imidazole + ATP + Bicarbonate -> 5-amino-1-(5-phospho-D-ribosyl)imidazole-4-carboxylate + ADP + H+ + Phosphate  (cytosol)
   Genes: k141_24_95

4. ATP pyridoxal 5'-phosphotransferase (ATPX5P)
   ATP + Pyridoxamine -> ADP + Pyridoxamine 5'-phosphate + H+  (cytosol)
   Genes: k141_74_284

5. DTTP cytidine 5'-phosphotransferase (CDDTPP)
   Cytidine + DTTP <-> CMP + DTDP + H+  (cytosol)
   Genes: k141_74_482

6. CMP deaminase (CMPDAi), EC 3.5.4.12
   CMP + H2O + H+ -> Ammonium + UMP  (cytosol)
   Genes: k141_14_69

7. CTP synthase  NH3 (CTPS1), EC 6.3.4.2
   ATP + Ammonium + UTP -> ADP + CTP + 2 H+ + Phosphate  (cytosol)
   Genes: k141_30_28

8. Cytidine kinase (ATP) (CYTDK1_1)
   ATP + Cytidine -> ADP + CMP + H+  (cytosol)
   Genes: k141_74_482

9. Cytidine kinase (GTP) (CYTDK2_1)
   Cytidine + GTP -> CMP + GDP + H+  (cytosol)
   Genes: k141_74_482

10. Cytidylate kinase (dCMP,dGTP) (CYTK11_1)
   Cytidine + DGTP <-> CMP + DGDP + H+  (cytosol)
   Genes: k141_74_482

11. DATP cytidine 5'-phosphotransferase (DACTPP)
   Cytidine + DATP -> CMP + DADP + H+  (cytosol)
   Genes: k141_74_482

12. DATP uridine 5'-phosphotransferase (DAUPP)
   DATP + Uridine -> DADP + UMP + H+  (cytosol)
   Genes: k141_74_482

13. DCTP cytidine 5'-phosphotransferase (DCPP)
   Cytidine + DCTP -> CMP + DCDP + H+  (cytosol)
   Genes: k141_74_482

14. DGTP uridine 5'-phosphotransferase (DGUPP)
   DGTP + Uridine -> DGDP + UMP + H+  (cytosol)
   Genes: k141_74_482

15. Dihydoorotic acid dehydrogenase NAD (DHORD6)
   (S)-Dihydroorotate + NAD+ -> H+ + NADH + Orotate  (cytosol)
   Genes: k141_74_237

16. Deoxyribokinase (DRBK_1)
   ATP + Deoxyribose -> 2-Deoxy-D-ribose 5-phosphate + ADP + H+  (cytosol)
   Genes: k141_36_37

17. DTTP uridine 5'-phosphotransferase (DTUPP)
   DTTP + Uridine -> DTDP + UMP + H+  (cytosol)
   Genes: k141_74_482

18. DUTP cytidine 5'-phosphotransferase (DUCYTP)
   Cytidine + DUTP -> CMP + DUDP + H+  (cytosol)
   Genes: k141_74_482

19. DUTP uridine 5'-phosphotransferase (DUUPP)
   DUTP + Uridine -> DUDP + UMP + H+  (cytosol)
   Genes: k141_74_482

20. Glutamyl-tRNA synthetase (GLUTRS_3)
   ATP + L-Glutamate + TRNA (Glu) -> AMP + L-Glutamyl-tRNA(Glu) + Diphosphate  (cytosol)
   Genes: k141_77_157

21. 5-Methylcytosine aminohydrolase (MCSNAH), EC 3.5.4.1
   5-Methylcytosine + H2O + H+ -> Ammonium + Thymine  (cytosol)
   Genes: k141_40_16

22. Thymidine kinase (ATP:thymidine) (TMDK1_1)
   ATP + Thymidine -> ADP + DTMP + H+  (cytosol)
   Genes: k141_74_580

23. UTP cytidine 5'-phosphotransferase (UCPP)
   Cytidine + UTP -> CMP + UDP + H+  (cytosol)
   Genes: k141_74_482

24. DCTP uridine 5'-phosphotransferase (UDCTPP)
   DCTP + Uridine -> DCDP + UMP + H+  (cytosol)
   Genes: k141_74_482

25. UTP uridine 5'-phosphotransferase (UDUPP)
   Uridine + UTP -> UDP + UMP + H+  (cytosol)
   Genes: k141_74_482

26. Uridine kinase (ATP:Uridine) (URIK1_1)
   ATP + Uridine -> ADP + UMP + H+  (cytosol)
   Genes: k141_74_482

27. Uridine kinase (GTP:Uridine) (URIK2_1)
   GTP + Uridine -> GDP + UMP + H+  (cytosol)
   Genes: k141_74_482

28. Uridine kinase (ITP:Uridine) (URIK3_1)
   ITP + Uridine -> IDP + UMP + H+  (cytosol)
   Genes: k141_74_482

29. ITP cytidine 5'-phosphotransferase (UUPP)
   Cytidine + ITP -> CMP + IDP + H+  (cytosol)
   Genes: k141_21_254

30. Deoxyuridine kinase (ATP:Deoxyuridine) (DURIK1_1)
   ATP + Deoxyuridine -> ADP + DUMP + H+  (cytosol)
   Genes: k141_74_580

31. 5'-nucleotidase (dUMP) (NTD1_1)
   DUMP + H2O -> Deoxyuridine + Phosphate  (cytosol)
   Genes: k141_74_580

Genes: k141_68_54, k141_24_95, k141_74_284, k141_74_482, k141_14_69, k141_30_28, k141_74_237, k141_36_37, k141_74_580, k141_77_157, k141_40_16, k141_21_254